Xylene degradation in Sulfurospirillum barnesii (strain ATCC 700032 / DSM 10660 / SES-3)
Subsystem of Path2Models BMID000000142378, a genome-scale metabolic model of Sulfurospirillum barnesii (strain ATCC 700032 / DSM 10660 / SES-3). It holds 1 reaction and 1 gene.
The model assigns no subsystems; reactions are grouped by the KEGG pathway of their KEGG reaction, so a group may be only a fragment of its pathway. Arrows are two-way because the pipeline did not curate directions.

1. 2-Hydroxy-5-methyl-cis,cis-muconate 2-Oxo-5-methyl-cis-muconate isomerase (MNXR30526_i), EC 5.3.2.-
   2-Hydroxy-5-methyl-cis,cis-muconate ⇌ 5-methyl-2-oxo-3-hexene-1,6-dioate  (intracellular)
   Genes: Sulba_1126